# Cardiolipin Biosynthesis CL(i-16:0/i-16:0/i-18:0/22:0) (PW546583)

Organism: Mus musculus
Category: Metabolic
Propagated by homology from PW467645

## Description
Cardiolipin (CL) is an important component of the inner mitochondrial membrane where it constitutes about 20% of the total lipid composition. It is essential for the optimal function of numerous enzymes that are involved in mitochondrial energy metabolism (Wikipedia). Cardiolipin biosynthesis occurs mainly in the mitochondria, but there also exists an alternative synthesis route for CDP-diacylglycerol that takes place in the endoplasmic reticulum. This second route may supplement this pathway. All membrane-localized enzymes are coloured dark green in the image. First, dihydroxyacetone phosphate (or glycerone phosphate) from glycolysis is used by the cytosolic enzyme glycerol-3-phosphate dehydrogenase [NAD(+)] to synthesize sn-glycerol 3-phosphate. Second, the mitochondrial outer membrane enzyme glycerol-3-phosphate acyltransferase esterifies an acyl-group to the sn-1 position of sn-glycerol 3-phosphate to form 1-acyl-sn-glycerol 3-phosphate (lysophosphatidic acid or LPA). Third, the enzyme 1-acyl-sn-glycerol-3-phosphate acyltransferase converts LPA into phosphatidic acid (PA or 1,2-diacyl-sn-glycerol 3-phosphate) by esterifying an acyl-group to the sn-2 position of the glycerol backbone. PA is then transferred to the inner mitochondrial membrane to continue cardiolipin synthesis. Fourth, magnesium-dependent phosphatidate cytidylyltransferase catalyzes the conversion of PA into CDP-diacylglycerol. Fifth, CDP-diacylglycerol--glycerol-3-phosphate 3-phosphatidyltransferase synthesizes phosphatidylglycerophosphate (PGP). Sixth, phosphatidylglycerophosphatase and protein-tyrosine phosphatase dephosphorylates PGP to form phosphatidylglycerol (PG). Last, cardiolipin synthase catalyzes the synthesis of cardiolipin by transferring a phosphatidyl group from a second CDP-diacylglycerol to PG. It requires a divalent metal cation cofactor.

## Reactions among these elements
1. Dihydroxyacetone phosphate + NADH => Glycerol 3-phosphate + NAD; catalysed by Glycerol-3-phosphate dehydrogenase [NAD(+)], cytoplasmic (Gpd1)

## Proteins
Glycerol-3-phosphate dehydrogenase [NAD(+)], cytoplasmic (Gpd1, P13707); Glycerol-3-phosphate dehydrogenase [NAD(+)], cytoplasmic (Gpd1, Q5DTS5); 1-Acyl-sn-glycerol-3-phosphate acyltransferase epsilon (Agpat5, Q9D1E8); 1-acyl-sn-glycerol-3-phosphate acyltransferase epsilon (Agpat5, Q8CGN6); Phosphatidate cytidylyltransferase 2 (Cds2, Q99L43); Phosphatidate cytidylyltransferase 2 (Cds2, Q6NSU1); CDP-diacylglycerol--glycerol-3-phosphate 3-phosphatidyltransferase, mitochondrial (Pgs1, Q8BHF7); CDP-diacylglycerol--glycerol-3-phosphate 3-phosphatidyltransferase, mitochondrial (Pgs1, Q8R4R7); Phosphatidylglycerophosphatase and protein-tyrosine phosphatase 1 (Ptpmt1, Q66GT5); Phosphatidylglycerophosphatase and protein-tyrosine phosphatase 1 (Ptpmt1, Q9D622); Glycerol-3-phosphate acyltransferase; Cardiolipin synthase

## Genes in the diagram
Gpam, Crls1

## Metabolites
CDP-DG(i-16:0/i-16:0); Coenzyme A; Cytidine monophosphate; Cytidine triphosphate; Dihydroxyacetone phosphate; Glycerol 3-phosphate; Hydrogen Ion; Isohexadecanoyl-CoA; NAD; NADH; PG(16:0/16:0); Phosphate; Pyrophosphate; Water